A KEGG organism pathway
Organism: Bacillus thuringiensis serovar kurstaki HD-1 (Prokaryotes > Bacteria > Bacilli > Bacillus)
The steps and any description are KEGG's general ones. This genome's genes are matched to them by orthology.

Reaction sequence 1
(1) GTP => 2,5-Diamino-6-(5-phospho-D-ribosylamino)pyrimidin-4(3H)-one. GTP + 4 H2O <=> Formate + 2,5-Diamino-6-(5-phospho-D-ribosylamino)pyrimidin-4(3H)-one + 2 Orthophosphate (R00425, EC 3.5.4.25). Catalysed by GTP cyclohydrolase II: BTK_17945; 3,4-dihydroxy 2-butanone 4-phosphate synthase / GTP cyclohydrolase II: BTK_21720.
(2) 2,5-Diamino-6-(5-phospho-D-ribosylamino)pyrimidin-4(3H)-one => 5-Amino-6-(5'-phosphoribosylamino)uracil. 2,5-Diamino-6-(5-phospho-D-ribosylamino)pyrimidin-4(3H)-one + H2O <=> 5-Amino-6-(5'-phosphoribosylamino)uracil + Ammonia (R03459, EC 3.5.4.26). Catalysed by diaminohydroxyphosphoribosylaminopyrimidine deaminase / 5-amino-6-(5-phosphoribosylamino)uracil reductase: BTK_21710, BTK_17940.
(3) 5-Amino-6-(5'-phosphoribosylamino)uracil => 5-Amino-6-(5'-phospho-D-ribitylamino)uracil. 5-Amino-6-(5'-phospho-D-ribitylamino)uracil + NADP+ <=> 5-Amino-6-(5'-phosphoribosylamino)uracil + NADPH + H+ (R03458, EC 1.1.1.193). Catalysed by diaminohydroxyphosphoribosylaminopyrimidine deaminase / 5-amino-6-(5-phosphoribosylamino)uracil reductase: BTK_21710, BTK_17940.
(4) 5-Amino-6-(5'-phospho-D-ribitylamino)uracil => 5-Amino-6-(1-D-ribitylamino)uracil. 5-Amino-6-(5'-phospho-D-ribitylamino)uracil + H2O <=> 5-Amino-6-(1-D-ribitylamino)uracil + Orthophosphate (R07280, EC 3.1.3.104). Catalysed by 5-amino-6-(5-phospho-D-ribitylamino)uracil phosphatase: BTK_07145.
(5) New starting compound: D-Ribulose 5-phosphate => L-3,4-Dihydroxybutan-2-one 4-phosphate. D-Ribulose 5-phosphate <=> L-3,4-Dihydroxybutan-2-one 4-phosphate + Formate (R07281, EC 4.1.99.12). Catalysed by 3,4-dihydroxy 2-butanone 4-phosphate synthase / GTP cyclohydrolase II: BTK_21720.
(6) 5-Amino-6-(1-D-ribitylamino)uracil + L-3,4-Dihydroxybutan-2-one 4-phosphate => 6,7-Dimethyl-8-(D-ribityl)lumazine. 5-Amino-6-(1-D-ribitylamino)uracil + L-3,4-Dihydroxybutan-2-one 4-phosphate <=> 6,7-Dimethyl-8-(D-ribityl)lumazine + 2 H2O + Orthophosphate (R04457, EC 2.5.1.78). Catalysed by 6,7-dimethyl-8-ribityllumazine synthase: ribH (BTK_21725).
(7) 6,7-Dimethyl-8-(D-ribityl)lumazine => Riboflavin. 2 6,7-Dimethyl-8-(D-ribityl)lumazine <=> Riboflavin + 5-Amino-6-(1-D-ribitylamino)uracil (R00066, EC 2.5.1.9). Catalysed by riboflavin synthase: BTK_21715.
(8) Riboflavin => FMN. ATP + Riboflavin <=> ADP + FMN (R00549, EC 2.7.1.26). Catalysed by riboflavin kinase / FMN adenylyltransferase: BTK_20130.
(9) FMN => FAD. ATP + FMN <=> Diphosphate + FAD (R00161, EC 2.7.7.2). Catalysed by riboflavin kinase / FMN adenylyltransferase: BTK_20130.

Further reactions
- FMN => Reduced FMN. Reduced FMN + NADP+ <=> FMN + NADPH + H+ (R05706, EC 1.5.1.38). Catalysed by FMN reductase (NADPH): BTK_09410.
- Dimethylallyl diphosphate => Dimethylallyl phosphate. Dimethylallyl diphosphate + H2O <=> Dimethylallyl phosphate + Orthophosphate (R12896, EC 3.6.1.-). Catalysed by ADP-ribose diphosphatase: BTK_21635.
- Prenol => Dimethylallyl phosphate. Prenol + ATP <=> Dimethylallyl phosphate + ADP (R12897, EC 2.7.1.-). Catalysed by hydroxyethylthiazole kinase: BTK_02580.

This pathway is Riboflavin metabolism - Bacillus thuringiensis serovar kurstaki HD-1.
KEGG pathway bthi00740
Class: Metabolism > Metabolism of cofactors and vitamins

Modules complete in this genome
- Riboflavin biosynthesis, plants and bacteria, GTP => riboflavin/FMN/FAD (M00125)
